A KEGG organism pathway
Organism: Staphylococcus aureus subsp. aureus ST228/18412 (MRSA) (Prokaryotes > Bacteria > Bacilli > Staphylococcus)
Genes are placed on KEGG's reference pathway by orthology. The organism may not use every step.

## Interactions and regulation (reference wiring, genes placed by orthology)
- Key: -> activation, -| inhibition, => induced expression, =| repressed expression, --- binding, -+- dissociation, ..> indirect effect, -/- lost interaction, ... state change.
- Orthophosphate is linked to the complex of pstB + SAI7S6_1010020 [pstA] + pstC + pstS (relation type not given)
- Orthophosphoric monoester is linked to the complex of phnC + SAI7S6_1000950 [phnE]/SAI7S6_1000960 [phnE] + SAI7S6_1000980 [phnD] (relation type not given)
- Teichoic acid is linked to the complex of tagH/SAI7S6_1014180 [tagH] + tagG/SAI7S6_1014170 [tagG] (relation type not given)
- Hemine is linked to the complex of SAI7S6_1017480 [hrtA] + SAI7S6_1017490 [hrtB] (relation type not given)
- Spermidine/Putrescine is linked to the complex of potA + potB + potC + potD (relation type not given)
- Molybdate is linked to the complex of modC + modB + modA (relation type not given)
- L-Cystine is linked to the complex of SAI7S6_1017870 [tcyC] + SAI7S6_1017880 [tcyB] + SAI7S6_1017890 [tcyA] (relation type not given)
- Bacitracin is linked to the complex of vraD + vraE (relation type not given)
- L-Arginine/L-Lysine/L-Histidine is linked to the complex of SAI7S6_1013770 [artQ] + SAI7S6_1013760 [artR] (relation type not given)
- Maltose/Maltodextrin is linked to msmX (relation type not given)
- Betaine/Choline/L-Proline is linked to the complex of opuCA/SAI7S6_1005600 [opuA] + opuCD/opuCB + opuCC/SAI7S6_1005610 [opuC] (relation type not given)
- Galactose oligosaccharide/Cyclomaltodextrin/Maltodextrin is linked to the complex of msmX + SAI7S6_1001630 [ganQ] + SAI7S6_1001620 [ganP] + SAI7S6_1001610 [cycB] (relation type not given)
- Bacitracin is linked to the complex of SAI7S6_1019610 [braD] + SAI7S6_1019600 [braE] (relation type not given)
- Colistin sulfate/Polymyxin B is linked to the complex of SAI7S6_1005120 [vraF] + vraG (relation type not given)
- Melibiose/Raffinose/Isomaltotriose is linked to msmX (relation type not given)
- Mannitol/D-Sorbitol is linked to msmX (relation type not given)
- D-Methionine is linked to the complex of metN1/SAI7S6_1006360 [metN] + SAI7S6_1003380 [metI]/SAI7S6_1006370 [metI] + SAI7S6_1003390 [metQ]/SAI7S6_1006380 [metQ] (relation type not given)
- Sucrose/Maltose/alpha,alpha-Trehalose is linked to msmX (relation type not given)
- Oligopeptide is linked to the complex of oppF + oppD + SAI7S6_1006930 [oppC] + oppB + SAI7S6_1006960 [oppA] (relation type not given)
- Nickel(2+) is linked to the complex of SAI7S6_1018330 [nikE] + SAI7S6_1018340 [nikD] + SAI7S6_1018350 [nikC] + SAI7S6_1018360 [nikB] + SAI7S6_1018370 [nikA] (relation type not given)
- Cellobiose is linked to msmX (relation type not given)
- alpha-1,5-L-Arabinobiose/alpha-1,5-L-Arabinotriose/alpha-1,5-L-Arabinotetraose is linked to msmX (relation type not given)
- Chitobiose is linked to msmX (relation type not given)
- Fe(III)dicitrate is linked to the complex of SAI7S6_1016190 [fecB] + SAI7S6_1016180 [fecC] + SAI7S6_1016170 [fecD] (relation type not given)
- Manganese is linked to the complex of SAI7S6_1004880 [mntA] + SAI7S6_1004870 [mntB] + SAI7S6_1004860 [mntC] (relation type not given)
- D-Glucose/D-Mannose is linked to msmX (relation type not given)
- Zinc cation is linked to the complex of mreA + SAI7S6_1011290 [znuB] + SAI7S6_1017830 [znuA] (relation type not given)
- Biotin is linked to SAI7S6_1016850 [bioY] (relation type not given)
- Biotin is linked to the complex of ecfT/SAI7S6_1007640 [ecfT]/SAI7S6_1020150 [ecfT] + ecfA2 + SAI7S6_1016850 [bioY] + ecfA1 (relation type not given)

## Genes
- modA (SAI7S6_1016820): Molybdate-binding protein [K02020]
- modB (SAI7S6_1016810): Probable molybdenum transport permease [K02018]
- modC (SAI7S6_1016800): Molybdenum transport ATP-binding protein [K02017; EC 7.3.2.5]
- potD (SAI7S6_1007850): Spermidine/putrescine-binding protein homolog [K11069]
- potC (SAI7S6_1007840): Spermidine/putrescine ABC transporter homolog [K11070]
- potB (SAI7S6_1007830): Spermidine/putrescine ABC transporter homolog [K11071]
- potA (SAI7S6_1007820): Spermidine/putrescine import ATP-binding protein PotA [K11072; EC 7.6.2.11]
- SAI7S6_1005610: Choline transporter [K05845]
- opuCC (SAI7S6_1018190): Glycine betaine/carnitine/choline ABC transporter [K05845]
- opuCD (SAI7S6_1018180): Probable glycine betaine/carnitine/choline ABC transporter [K05846]
- opuCB (SAI7S6_1018200): Probable glycine betaine/carnitine/choline ABC transporter [K05846]
- SAI7S6_1005600: Similar to choline transport ATP-binding protein [K05847; EC 7.6.2.9]
- opuCA (SAI7S6_1018210): Possible quaternary-amine-transporting ATPase [K05847; EC 7.6.2.9]
- msmX (SAI7S6_1001600): Multiple sugar-binding transport ATP-binding protein [K10112; EC 7.5.2.-]
- SAI7S6_1001610: Similar to maltose/maltodextrin transport system [K15770]
- SAI7S6_1001620: Maltose/maltodextrin transport permease homologue [K15771]
- SAI7S6_1001630: Maltose/maltodextrin transport permease homologue [K15772]
- rbsD (SAI7S6_1002090): D-ribose pyranase [K06726; EC 5.4.99.62]
- pstS (SAI7S6_1010040): Phosphate-binding protein pstS [K02040]
- pstC (SAI7S6_1010030): Phosphate ABC superfamily ATP binding cassette transporter, membrane protein [K02037]
- SAI7S6_1010020: Similar to phosphate ABC transporter [K02038]
- pstB (SAI7S6_1010010): Phosphate import ATP-binding protein PstB [K02036; EC 7.3.2.1]
- SAI7S6_1000980: Alkylphosphonate ABC transporter [K02044]
- SAI7S6_1000950: Phosphonates transport permease [K02042]
- SAI7S6_1000960: Phosphonates transport permease [K02042]
- phnC (SAI7S6_1000970): Phosphonates import ATP-binding protein PhnC [K02041; EC 7.3.2.2]
- SAI7S6_1017890: SA2202 protein [K02424]
- SAI7S6_1017880: Transport system membrane protein [K10009]
- SAI7S6_1017870: ABC transporter (ATP binding subunit) [K10010; EC 7.4.2.1]
- SAI7S6_1013770: Polar amino acid ABC transporter, inner membrane subunit [K17077]
- SAI7S6_1013760: Glutamate ABC transporter ATP-binding protein [K23060; EC 7.4.2.1]
- SAI7S6_1003390: Lipoprotein [K02073]
- SAI7S6_1006380: Lipoprotein [K02073]
- SAI7S6_1003380: ABC transporter permease protein [K02072]
- SAI7S6_1006370: Similar to ABC transporter, permease protein homolog [K02072]
- metN1 (SAI7S6_1003370): Methionine import ATP-binding protein MetN 1 [K02071]
- SAI7S6_1006360: ABC transporter family protein [K02071]
- SAI7S6_1006960: Similar to peptide binding protein OppA [K15580]
- oppB (SAI7S6_1006920): Oligopeptide transport system permease protein [K15581]
- SAI7S6_1006930: Oligopeptide transport system permease protein OppC [K15582]
- oppD (SAI7S6_1006940): Oligopeptide transport system ATP-binding protein OppD homologue [K15583]
- oppF (SAI7S6_1006950): Oligopeptide transport system ATP-binding protein OppF homologue [K10823]
- SAI7S6_1018370: Oligopeptide transporter putative substrate binding domain [K15584]
- SAI7S6_1018360: Oligopeptide transporter putative membrane permease domain [K15585]
- SAI7S6_1018350: Oligopeptide transporter putative membrane permease domain [K15586]
- SAI7S6_1018340: Oligopeptide transporter putative ATPase domain [K15587; EC 7.2.2.11]
- SAI7S6_1018330: Oligopeptide transporter putative ATPase domain [K10824; EC 7.2.2.11]
- SAI7S6_1016190: Iron complex transport system substrate-binding protein [K23181]
- SAI7S6_1016170: Ferrichrome ABC transporter [K23182]
- SAI7S6_1016180: Similar to ferrichrome ABC transporter [K23183]
- SAI7S6_1004860: Lipoprotein [K19975]
- SAI7S6_1004870: Putative uncharacterized protein SA0588 [K19976]
- SAI7S6_1004880: SA0589 protein [K19973; EC 7.2.2.5]
- SAI7S6_1017830: Similar to Zn-binding lipoprotein adcA [K09815]
- SAI7S6_1011290: ABC-3 protein [K09816]
- mreA (SAI7S6_1011300): ABC transporter ATP-binding protein [K09817; EC 7.2.2.20]
- SAI7S6_1016850: Similar to biotin biosynthesis protein [K03523]
- SAI7S6_1007640: Putative uncharacterized protein [K16785]
- ecfT (SAI7S6_1016500): Energy-coupling factor transporter transmembrane protein EcfT [K16785]
- SAI7S6_1020150: Similar to cobalt transport family protein [K16785]
- ecfA2 (SAI7S6_1016520): Energy-coupling factor transporter ATP-binding protein EcfA 2 [K16786; EC 7.-.-.-]
- ecfA1 (SAI7S6_1016510): Energy-coupling factor transporter ATP-binding protein EcfA 1 [K16787; EC 7.-.-.-]
- tagG (SAI7S6_1004930): Teichoic acid translocation permease protein [K09692]
- SAI7S6_1014170: Putative Similar to teichoic acid transport protein tagG [K09692]
- tagH (SAI7S6_1004920): Teichoic acids export ATP-binding protein TagH [K09693; EC 7.5.2.4]
- SAI7S6_1014180: Similar to teichoic acid translocation ATP-binding protein [K09693; EC 7.5.2.4]
- SAI7S6_1017490: Putative hemin transport system permease protein hrtB [K09813]
- SAI7S6_1017480: Putative hemin import ATP-binding protein HrtA [K09814; EC 7.6.2.-]
- vraE (SAI7S6_1020320): VraE protein [K11632]
- vraD (SAI7S6_1020310): VraD protein [K11631]
- SAI7S6_1018820: Putative Antibiotic transport system permease [K16916]
- SAI7S6_1018810: Similar to ABC transporter (ATP-binding protein) homolog yydI [K16917]
- SAI7S6_1019600: Similar to ABC transporter (ATP-binding protein) [K19084]
- SAI7S6_1019610: Similar to ABC transporter (ATP-binding protein) [K19083]
- vraG (SAI7S6_1005130): ABC transporter permease [K19080]
- SAI7S6_1005120: ABC transporter, ATP-binding protein [K19079]
- SAI7S6_1018040: Putative ABC transporter, ATP-binding protein [K14698; EC 7.-.-.-]
- SAI7S6_1018030: Putative ABC transporter, ATP-binding protein [K14699; EC 7.-.-.-]
- SAI7S6_1004970: ATP-binding cassette transporter A [K18104; EC 7.6.2.2]
- SAI7S6_1005320: Similar to ABC transporter [K16012]
- SAI7S6_1005310: Putative uncharacterized protein [K16013]

This pathway is ABC transporters - Staphylococcus aureus subsp. aureus ST228/18412 (MRSA).
KEGG pathway sauv02010
Class: Environmental Information Processing > Membrane transport
